# Homologous recombination - Candidate division SR1 bacterium RAAC1_SR1_1
KEGG pathway srb03440
Organism: Candidate division SR1 bacterium RAAC1_SR1_1 (Prokaryotes > Bacteria > Bacteria incertae sedis > unclassified Absconditabacteria)
Projected from a reference pathway through KEGG orthologs, so not all of it need apply to this organism.
Only part of this genome's gene assignments is listed here.
Class: Genetic Information Processing > Replication and repair

## Genes
P148_SR1C001G0161: hypothetical protein [K00962; EC 2.7.7.8]
P148_SR1C001G0407: Crossover junction endodeoxyribonuclease RuvC [K01159; EC 3.1.21.10]
P148_SR1C001G0375: hypothetical protein [K02337; EC 2.7.7.7]
P148_SR1C001G0545: hypothetical protein [K02337; EC 2.7.7.7]
P148_SR1C001G0476: hypothetical protein [K02338; EC 2.7.7.7]
P148_SR1C001G0848: hypothetical protein [K02340; EC 2.7.7.7]
P148_SR1C001G0242: hypothetical protein [K02341; EC 2.7.7.7]
P148_SR1C001G1062: hypothetical protein [K02342; EC 2.7.7.7]
P148_SR1C001G1052: DNA polymerase III, gamma and tau subunit [K02343; EC 2.7.7.7]
P148_SR1C001G0852: hypothetical protein [K03111]
P148_SR1C001G0547: viral A-type inclusion protein [K03546]
P148_SR1C001G0396: Holliday junction ATP-dependent DNA helicase RuvA [K03550]
P148_SR1C001G0775: Holliday junction ATP-dependent DNA helicase RuvB [K03551; EC 5.6.2.4]
P148_SR1C001G0567: hypothetical protein [K03553]
P148_SR1C001G0797: Regulatory protein RecX [K03565]
P148_SR1C001G0520: hypothetical protein [K03655; EC 5.6.2.4]
P148_SR1C001G0543: hypothetical protein [K03657; EC 5.6.2.4]
P148_SR1C001G0271: hypothetical protein [K04066; EC 5.6.2.4]
P148_SR1C001G0313: hypothetical protein [K07462; EC 3.1.-.-]
